AGORA2 Haemophilus influenzae PittAA: genome-scale metabolic model of Haemophilus influenzae PittAA (version 2.01)
AGORA2 reconstructs the metabolism of human-associated microbes: drafts from KBase/ModelSEED refined with the DEMETER pipeline (Heinken et al. 2023, PMID 36658342).

The model has 1343 reactions, 1200 metabolites and 521 genes. Metabolites by compartment: cytoplasm 932, extracellular 134, periplasm 134.
Reactions are grouped by the subsystem they have in other AGORA2 strains.

Subsystems (reactions, genes):
- Transport, periplasmatic: 266, 0
- Glycerophospholipid metabolism: 164, 14
- Exchange/demand reaction: 149, 98
- Fatty acid synthesis: 109, 5
- Nucleotide interconversion: 62, 24
- Cell wall biosynthesis: 41, 16
- Lipopolysaccharide biosynthesis: 30, 15
- Valine, leucine, and isoleucine metabolism: 23, 14
- Folate metabolism: 23, 17
- Glycolysis/gluconeogenesis: 22, 18
- Respiration: 20, 5
- Pyrimidine synthesis: 20, 14
- Methionine and cysteine metabolism: 18, 18
- Peptide metabolism: 18, 5
- Ubiquinone and other terpenoid-quinone biosynthesis: 18, 8
- Pentose phosphate pathway: 17, 14
- Biotin metabolism: 15, 9
- Citric acid cycle: 14, 14
- Arginine and proline metabolism: 14, 16
- Terpenoid backbone biosynthesis: 14, 8
- Pyruvate metabolism: 13, 16
- Vitamin B2 metabolism: 13, 11
- Glycine, serine, alanine, and threonine metabolism: 13, 16
- Pyrimidine catabolism: 12, 7
- Aminosugar metabolism: 11, 11
- CoA synthesis: 11, 6
- Purine synthesis: 11, 11
- Histidine metabolism: 11, 9
- Phenylalanine metabolism: 11, 14
- Vitamin B6 metabolism: 10, 9
- Tryptophan metabolism: 10, 12
- Thiamine metabolism: 10, 7
- NAD metabolism: 10, 6
- Purine catabolism: 9, 7
- Vitamin B12 metabolism: 9, 0
- Fructose and mannose metabolism: 9, 6
- Lysine metabolism: 8, 7
- Pentose and glucuronate interconversions: 8, 7
- Urea cycle: 8, 1
- Alanine and aspartate metabolism: 7, 8
- Starch and sucrose metabolism: 7, 4
- Sulfur metabolism: 6, 2
- Glutathione metabolism: 5, 6
- Drug metabolism: 5, 2
- Heme synthesis: 5, 1
- Propanoate metabolism: 4, 5
- Nucleotide salvage pathway: 4, 5
- Glutamate metabolism: 4, 3
- Cholesterol metabolism: 4, 3
- Galactose metabolism: 4, 4
- Tyrosine metabolism: 4, 6
- Fatty acid oxidation: 3, 3
- Tetrahydrobiopterin metabolism: 3, 2
- Inositol phosphate metabolism: 3, 1
- ROS detoxification: 3, 3
- Butanoate metabolism: 2, 2
- Nucleotide sugar metabolism: 2, 1
- tRNA Charging: 2, 1
- Reactions with no subsystem: 2, 0
- Beta-alanine metabolism: 1, 0
- N-glycan degradation: 1, 0
- Miscellaneous: 1, 1
- N-glycan metabolism: 1, 0
- Glyoxylate and dicarboxylate metabolism: 1, 1
- Oxidative phosphorylation: 1, 1
- Selenoamino acid metabolism: 1, 1
- Naphthalene degradation: 1, 2
- Others: 1, 1
- Unassigned: 1, 1